AGORA2 Escherichia coli O111 H8 str CVM9574, a genome-scale metabolic model of Escherichia coli O111 H8 str CVM9574: subsystems with one or two reactions

Carbon fixation pathways in prokaryotes
- 3-hydroxypropanoyl-CoA(4-) ⇌ H2O + acryloyl-CoA(4-) in the cytosol. 3-Hydroxypropionyl-CoA hydro-lyase, encoded by BC92_RS21850 or BC92_RS13755.

Benzoate degradation
- CoA + 3-Oxoadipyl-CoA → Acetyl-CoA + Succinyl-CoA in the cytosol. 3-oxoadipyl-CoA thiolase (EC 2.3.1.174), no gene assigned.

Aminobenzoate degradation
- 4-nitrophenyl phosphate(2-) + H2O → H+ + phosphate + 4-Hydroxynitrobenzene, p-Nitrophenol in the cytosol. 4-Nitrophenyl phosphate phosphohydrolase (EC 3.1.3.1, 3.1.3.2, 3.1.3.41), encoded by BC92_RS24555.
- Benzamide + H2O → benzoate + Ammonium in the cytosol. Acylamide aminohydrolase (EC 3.5.1.4), encoded by BC92_RS04500.

Beta-alanine metabolism
- 4-Aminobutanal + H2O + NAD+ → 4-Aminobutanoate + 2 H+ + NADH in the cytosol. Aminobutyraldehyde Dehydrogenase (EC 1.2.1.-, 1.2.1.19, 1.2.1.3), encoded by BC92_RS04065.
- L-aspartate + H+ → beta-alanine + CO2 in the cytosol. Aspartate 1-Decarboxylase (EC 4.1.1.11, 4.1.1.15), encoded by 1165943.3.702.peg.

Transport, extracellular
- Benzamide [extracellular space] ⇌ Benzamide [periplasm]. Benzamide diffusion extracellular to periplasm, no gene assigned.

Biosynthesis of siderophore group nonribosomal peptides
- H2O + Isochorismate → 2,3-Dihydro-2,3-dihydroxybenzoate + Pyruvate in the cytosol. isochorismatase (EC 3.3.2.1), encoded by BC92_RS12635.
- 2,3-Dihydro-2,3-dihydroxybenzoate + NAD+ ⇌ 2,3-Dihydroxybenzoate + H+ + NADH in the cytosol. 2,3-dihydro-2,3-dihydroxybenzoate dehydrogenase (EC 1.3.1.28), encoded by BC92_RS12630.

Nucleotide sugar metabolism
- dTTP + D-Glucose 1-phosphate + H+ → dTDP-glucose(2-) + Diphosphate in the cytosol. Glucose-1-Phosphate Thymidylyltransferase (EC 2.7.7.24), encoded by BC92_RS32800 or BC92_RS22150.
- dTDP-glucose(2-) → dTDP-4-dehydro-6-deoxy-alpha-D-glucose(2-) + H2O in the cytosol. DTDPglucose 4, 6-Dehydratase (EC 4.2.1.46), encoded by BC92_RS32805.

Heparan sulfate degradation
- H2O + Lactulose → D-Fructose + D-Galactose in the cytosol. B-galactosidase (Lactulose), encoded by 1165943.3.903_12.peg.

tRNA Charging
- L-Glutamyl-tRNA(Glu) + H+ + NADPH → L-Glutamate 1-semialdehyde + NADP+ + tRNA (Glu) in the cytosol. glutamyl-tRNA reductase (EC 1.2.1.70), encoded by BC92_RS18760.
- ATP + L-glutamate + tRNA (Glu) → AMP + L-Glutamyl-tRNA(Glu) + Diphosphate in the cytosol. Glutamyl-tRNA synthetase (EC 6.1.1.17), encoded by BC92_RS11720.

Miscellaneous
- CO2 + H2O ⇌ H+ + Bicarbonate in the cytosol. Carboxylic Acid Dissociation (EC 4.2.1.1), encoded by BC92_RS23215 or BC92_RS22245.

Squalene and cholesterol synthesis
- Isopentenyl diphosphate ⇌ Dimethylallyl diphosphate in the cytosol. Isopentenyl-Diphosphate D-Isomerase (EC 5.3.3.2), encoded by BC92_RS26020.

Oxidative phosphorylation
- H2O + Diphosphate → H+ + 2 phosphate in the cytosol. Inorganic Diphosphatase (EC 3.6.1.1), encoded by BC92_RS17400.

Lipoate metabolism
- ATP + Lipoate ⇌ lipoyl-AMP(1-) + Diphosphate in the cytosol. RE1944 (EC 2.3.1.65), encoded by BC92_RS03360 or BC92_RS03355.

Selenoamino acid metabolism
- ATP + H2O + Selenide → AMP + phosphate + Selenophosphate in the cytosol. Selenophosphate Synthase (EC 2.7.9.3), encoded by BC92_RS08525.